# phospholipid biosynthesis CL(15:0cyclo/18:1(9Z)/19:0cycv8c/15:0cyclo) (PW001179)

Organism: Escherichia coli K-12 MG1655
Source: ECMDB

## Proteins
1-acyl-sn-glycerol-3-phosphate acyltransferase (plsC, b3018, P26647); Acyl carrier protein (acpP, b1094, P0A6A8); CDP-diacylglycerol--glycerol-3-phosphate 3-phosphatidyltransferase (pgsA, b1912, P0ABF8); CDP-diacylglycerol--serine O-phosphatidyltransferase (pssA, b2585, P23830); Cardiolipin synthase C (clsC, b1046, P75919); Glycerol-3-phosphate acyltransferase (plsB, b4041, P0A7A7); Glycerol-3-phosphate dehydrogenase [NAD(P)+] (gpsA, b3608, P0A6S7); Phosphatidate cytidylyltransferase (cdsA, b0175, P0ABG1); Phosphatidylglycerophosphatase A (pgpA, b0418, P18200); Phosphatidylglycerophosphatase B (pgpB, b1278, P0A924); Phosphatidylserine decarboxylase proenzyme (psd, b4160, P0A8K1)

## Metabolites
CDP-DG(19:1(9Z)/18:1(9Z)); CL(15:0cyclo/18:1(9Z)/19:0cycv8c/15:0cyclo); Carbon dioxide; Coenzyme A; Cytidine monophosphate; Cytidine triphosphate; DG(19:1(9Z)/18:1(9Z)/0:0); Dihydroxyacetone phosphate; Ethanolamine; Glycerol 3-phosphate; Hydrogen ion; L-Serine; LPA(18:1(9Z)/0:0); NADP; NADPH; Octadecenoyl-CoA (N-C18:1CoA); PE(15:0/18:1(9Z)); PG(15:0/19:iso); PGP(16:1(9Z)/18:1(9Z)); PGP(18:1(9Z)/18:1(9Z)); PS(15:0/19:iso); PS(19:iso/18:1(9Z)); Phosphate; Pyrophosphate; Stearoyl-CoA; Water

## Reactions of these enzymes among the pathway's metabolites
1. Dihydroxyacetone phosphate + Hydrogen Ion + NADPH => NADP + Glycerol 3-phosphate; enzyme: Glycerol-3-phosphate dehydrogenase [NAD(P)+] (gpsA)
2. DG(19:1(9Z)/18:1(9Z)/0:0) + Hydrogen Ion + Cytidine triphosphate => Pyrophosphate + CDP-DG(19:1(9Z)/18:1(9Z)); enzyme: Phosphatidate cytidylyltransferase (cdsA)
3. CDP-DG(19:1(9Z)/18:1(9Z)) + Glycerol 3-phosphate => Hydrogen Ion + Cytidine monophosphate + PGP(18:1(9Z)/18:1(9Z)); enzyme: CDP-diacylglycerol--glycerol-3-phosphate 3-phosphatidyltransferase (pgsA)